AGORA 1.03 Bifidobacterium longum longum JDM301: Terpenoid backbone biosynthesis
Organism: Bifidobacterium longum longum JDM301
13 reactions and 7 genes.

- Glyceraldehyde 3-phosphate + proton + pyruvate → carbon dioxide + 1-deoxy-D-xylulose 5-phosphate in the cytosol. 1-deoxy-D-xylulose 5-phosphate synthase (EC 2.2.1.7), encoded by 759350.9.peg.579.
- 1-deoxy-D-xylulose 5-phosphate + proton + Nicotinamide adenine dinucleotide phosphate - reduced ⇌ 2-C-methyl-D-erythritol 4-phosphate + Nicotinamide adenine dinucleotide phosphate in the cytosol. 1-deoxy-D-xylulose reductoisomerase, reversible, encoded by 759350.9.peg.1415.
- 2-C-methyl-D-erythritol 4-phosphate + CTP + proton → 4-(cytidine 5-diphospho)-2-C-methyl-D-erythritol + Diphosphate in the cytosol. 2-C-methyl-D-erythritol 4-phosphate cytidylyltransferase (EC 2.7.7.60), encoded by 759350.9.peg.344.
- 4-(cytidine 5-diphospho)-2-C-methyl-D-erythritol + ATP → 2-phospho-4-(cytidine 5-diphospho)-2-C-methyl-D-erythritol + ADP + proton in the cytosol. 4-(cytidine 5-diphospho)-2-C-methyl-D-erythritol kinase (EC 2.7.1.148), encoded by 759350.9.peg.2090.
- 2-phospho-4-(cytidine 5-diphospho)-2-C-methyl-D-erythritol → 2-C-methyl-D-erythritol 2,4-cyclodiphosphate + CMP in the cytosol. 2-C-methyl-D-erythritol 2,4-cyclodiphosphate synthase (EC 4.6.1.12), encoded by 759350.9.peg.736.
- 2-C-methyl-D-erythritol 2,4-cyclodiphosphate + Nicotinamide adenine dinucleotide - reduced → 1-hydroxy-2-methyl-2-(E)-butenyl 4-diphosphate + Water + Nicotinamide adenine dinucleotide in the cytosol. 2C-methyl-D-erythritol 2,4 cyclodiphosphate dehydratase, encoded by 759350.9.peg.1414.
- 1-hydroxy-2-methyl-2-(E)-butenyl 4-diphosphate + proton + Nicotinamide adenine dinucleotide - reduced → Dimethylallyl diphosphate + Water + Nicotinamide adenine dinucleotide in the cytosol. 1-hydroxy-2-methyl-2-(E)-butenyl 4-diphosphate reductase (dmpp) (EC 1.17.1.2), encoded by 759350.9.peg.1296.
- 1-hydroxy-2-methyl-2-(E)-butenyl 4-diphosphate + proton + Nicotinamide adenine dinucleotide phosphate - reduced ⇌ Dimethylallyl diphosphate + Water + Nicotinamide adenine dinucleotide phosphate in the cytosol. 4-hydroxy-3-methylbut-2-enyl diphosphate reductase (NADP), reversible, encoded by 759350.9.peg.1296.
- 1-hydroxy-2-methyl-2-(E)-butenyl 4-diphosphate + proton + Nicotinamide adenine dinucleotide - reduced → Water + Isopentenyl diphosphate + Nicotinamide adenine dinucleotide in the cytosol. 1-hydroxy-2-methyl-2-(E)-butenyl 4-diphosphate reductase (ipdp) (EC 1.17.1.2), encoded by 759350.9.peg.1296.
- all-trans-Heptaprenyl diphosphate + Isopentenyl diphosphate → all-trans-Octaprenyl diphosphate + Diphosphate in the cytosol. all-trans-Heptaprenyltransferase, no gene assigned.
- all-trans-Hexaprenyl diphosphate + Isopentenyl diphosphate → all-trans-Heptaprenyl diphosphate + Diphosphate in the cytosol. trans-hexaprenyltranstransferase (EC 2.5.1.-), no gene assigned.
- Farnesyl diphosphate + 3 Isopentenyl diphosphate → all-trans-Hexaprenyl diphosphate + 3 Diphosphate in the cytosol. Hexaprenyl-pyrophosphate-synthase, no gene assigned.
- 1-hydroxy-2-methyl-2-(E)-butenyl 4-diphosphate + proton + Nicotinamide adenine dinucleotide phosphate - reduced → Water + Isopentenyl diphosphate + Nicotinamide adenine dinucleotide phosphate in the cytosol. isopentenyl-diphosphateNAD(P)+ oxidoreductase, encoded by 759350.9.peg.1296.